E. coli iJR904 (bioasp/meneco-pp): Valine, leucine, and isoleucine metabolism
Organism: an organism or community that the file does not name
9 reactions.
The model file names no subsystems; reactions are grouped by the subsystem or pathway that their identifiers have in BiGG, VMH, KEGG or MetaCyc, so a group may be only a fragment of its pathway.

1. Acetolactate synthase, EC 2.2.1.6
   H+ + 2 Pyruvate → CO2 + (S)-2-Acetolactate  (cytosol)

2. Dihydroxy-acid dehydratase (2,3-dihydroxy-3-methylbutanoate), EC 4.2.1.9
   (R)-2,3-Dihydroxy-3-methylbutanoate → H2O + 3-Methyl-2-oxobutanoate  (cytosol)

3. 2-isopropylmalate synthase, EC 2.3.3.13
   3-Methyl-2-oxobutanoate + Acetyl-CoA + H2O → H+ + 3-Carboxy-3-hydroxy-4-methylpentanoate + CoA  (cytosol)

4. Valine transaminase, EC 2.6.1.42, 2.6.1.6
   2-Oxoglutarate + val-L ⇌ glu-L + 3-Methyl-2-oxobutanoate  (cytosol)

5. Leucine transaminase (irreversible), EC 2.6.1.42, 2.6.1.6, 2.6.1.67
   4-Methyl-2-oxopentanoate + glu-L → leu-L + 2-Oxoglutarate  (cytosol)

6. Dihydroxy-acid dehydratase (2,3-dihydroxy-3-methylpentanoate), EC 4.2.1.9
   (R)-2,3-Dihydroxy-3-methylpentanoate → H2O + (S)-3-Methyl-2-oxopentanoate  (cytosol)

7. 3-isopropylmalate dehydratase, EC 4.2.1.33
   3-Carboxy-2-hydroxy-4-methylpentanoate ⇌ 2-Isopropylmaleate + H2O  (cytosol)

8. 2-Oxo-4-methyl-3-carboxypentanoate decarboxylation, EC 1.1.1.85
   3-Carboxy-4-methyl-2-oxopentanoate + H+ → CO2 + 4-Methyl-2-oxopentanoate  (cytosol)

9. L-threonine deaminase, EC 4.3.1.19
   thr-L → Ammonium + 2-Oxobutanoate  (cytosol)